One subsystem of Automatically generated from KEGG database (eljungqvist/eciGEL), a genome-scale metabolic model of an organism or community that the file does not name: 4 reactions and 2 genes.

1. L-homoserine:NADP+ oxidoreductase, EC 1.1.1.3
   NADP+ + L-Homoserine + 2.15696 prot_AKU26460.1 => NADPH + H+ + L-Aspartate 4-semialdehyde  (cytosol)
   Genes: IB49_08370
   Note: Included by getKEGGModelForOrganism (using HMMs)

2. L-homoserine:NADP+ oxidoreductase (reversible), EC 1.1.1.3
   NADPH + H+ + L-Aspartate 4-semialdehyde + 0.702471 prot_AKU26460.1 => NADP+ + L-Homoserine  (cytosol)
   Genes: IB49_08370
   Note: Included by getKEGGModelForOrganism (using HMMs)

3. L-Aspartate-4-semialdehyde:NADP+ oxidoreductase (phosphorylating), EC 1.2.1.11
   NADP+ + Orthophosphate + L-Aspartate 4-semialdehyde + 0.520156 prot_AKU27751.1 => NADPH + H+ + 4-Phospho-L-aspartate  (cytosol)
   Genes: IB49_16610
   Note: Included by getKEGGModelForOrganism (using HMMs)

4. L-Aspartate-4-semialdehyde:NADP+ oxidoreductase (phosphorylating) (reversible), EC 1.2.1.11
   NADPH + H+ + 4-Phospho-L-aspartate + 2.31738 prot_AKU27751.1 => NADP+ + Orthophosphate + L-Aspartate 4-semialdehyde  (cytosol)
   Genes: IB49_16610
   Note: Included by getKEGGModelForOrganism (using HMMs)

Genes: IB49_08370, IB49_16610

Subsystem: Glycine, serine and threonine metabolism, Cysteine and methionine metabolism, Lysine biosynthesis